One subsystem of AGORA2 Staphylococcus aureus M1216, a genome-scale metabolic model of Staphylococcus aureus M1216, version 2.01: 5 reactions and 6 genes.

- CoA + H+ + Hydroxymethylglutaryl-CoA <-> Acetoacetyl-CoA + Acetyl-CoA + H2O in the cytosol. Hydroxymethylglutaryl CoA synthase (EC 2.3.3.10), encoded by U79_RS13520 or U79_RS17355.
- ATP + (R)-mevalonate -> (R)-5-phosphonatomevalonate(3-) + ADP + H+ in the cytosol. Mevalonate Kinase (ATP) Cytosol, encoded by U79_RS04440.
- (R)-5-phosphonatomevalonate(3-) + ATP -> (R)-5-Diphosphomevalonate + ADP in the cytosol. Phosphomevalonate Kinase, Cytosol, encoded by U79_RS04450.
- (R)-5-Diphosphomevalonate + ATP -> ADP + CO2 + Isopentenyl diphosphate + phosphate in the cytosol. Diphosphomevalonate Decarboxylase, Cytosol, encoded by U79_RS04445.
- Isopentenyl diphosphate <-> Dimethylallyl diphosphate in the cytosol. Isopentenyl-Diphosphate D-Isomerase (EC 5.3.3.2), encoded by U79_RS12570.

Subsystem: Squalene and cholesterol synthesis